Nicotinate and nicotinamide metabolism in Mannheimia haemolytica M42548
Subsystem of KBase model GCF_000376645.1, a genome-scale metabolic model of Mannheimia haemolytica M42548. It holds 13 reactions and 9 genes.
The model file names no subsystems; reactions are grouped by the subsystem or pathway that their identifiers have in BiGG, VMH, KEGG or MetaCyc, so a group may be only a fragment of its pathway.

- NAD + NADPH <-> NADH + NADP in the cytosol. NADPH:NAD+ oxidoreductase (B-specific) (EC 1.6.1.1, 1.6.1.2, 1.6.1.3), encoded by MHH_RS21770 or MHH_RS21775. KEGG R00112.
- ATP + NAD <-> NADP + ADP + H+ in the cytosol. ATP:NAD+ 2'-phosphotransferase (EC 2.7.1.23), encoded by MHH_RS27515. KEGG R00104.
- NADP + L-Aspartate -> NADPH + 2 H+ + Iminoaspartate in the cytosol. L-aspartate:NADP+ oxidoreductase (deaminating) (EC 1.4.1.21), no gene assigned. KEGG R07407.
- Glycerone-phosphate + Iminoaspartate -> 2 H2O + Phosphate + Quinolinate in the cytosol. glycerone phosphate:iminosuccinate alkyltransferase (cyclizing) (EC 2.5.1.72), no gene assigned. KEGG R04292.
- H+ + PRPP + Quinolinate -> CO2 + PPi + Nicotinate ribonucleotide in the cytosol. Nicotinate-nucleotide:pyrophosphate phosphoribosyltransferase (carboxylating) (EC 2.4.2.19), no gene assigned. KEGG R03348.
- H2O + Nicotinate ribonucleotide -> Phosphate + Nicotinate D-ribonucleoside in the cytosol. Nicotinate D-ribonucleotide phosphohydrolase (EC 3.1.3.5), encoded by MHH_RS15885 and MHH_RS23425. KEGG R03346.
- Phosphate + Nicotinate D-ribonucleoside <-> H+ + Niacin + Ribose 1-phosphate in the cytosol. Nicotinate D-ribonucleoside:orthophosphate ribosyltransferase (EC 2.4.2.1), encoded by MHH_RS26630. KEGG R02295.
- NH3 + Niacin -> H2O + Nicotinamide in the cytosol. Nicotinamide amidohydrolase (EC 3.5.1.19, 3.5.1.4), no gene assigned. KEGG R01268.
- PPi + Nicotinamide ribonucleotide <-> PRPP + Nicotinamide in the cytosol. nicotinamide-D-ribonucleotide:diphosphate phospho-alpha-D-ribosyltransferase (EC 2.4.2.12), encoded by MHH_RS23740. KEGG R01271.
- Phosphate + N-Ribosylnicotinamide <-> H+ + Nicotinamide + Ribose 1-phosphate in the cytosol. N-Ribosylnicotinamide:orthophosphate ribosyltransferase (EC 2.4.2.1), encoded by MHH_RS26630. KEGG R02294.
- H2O + Nicotinamide ribonucleotide -> Phosphate + N-Ribosylnicotinamide in the cytosol. Nicotinamide ribonucleotide phosphohydrolase (EC 3.1.3.5), encoded by (MHH_RS15885 and MHH_RS23425) or MHH_RS16400. KEGG R02323.
- ATP + N-Ribosylnicotinamide <-> ADP + H+ + Nicotinamide ribonucleotide in the cytosol. ATP:N-ribosylnicotinamide 5'-phosphotransferase (EC 2.7.1.22), encoded by MHH_RS18720. KEGG R02324.
- ATP + Nicotinamide ribonucleotide <-> NAD + PPi in the cytosol. ATP:nicotinamide-nucleotide adenylyltransferase (EC 2.7.7.1, 2.7.7.18), encoded by MHH_RS18720. KEGG R00137.